# Biosynthesis of amino acids - Oceanisphaera avium
KEGG pathway ocm01230
Organism: Oceanisphaera avium (Prokaryotes > Bacteria > other Gammaproteobacteria > Oceanisphaera)
Genes are placed on KEGG's reference pathway by orthology. The organism may not use every step.
Class: Pathway map

Valine/isoleucine biosynthesis, pyruvate => valine / 2-oxobutanoate => isoleucine (module M00019, complete in this genome):
1) Pyruvate => (S)-2-Acetolactate. (S)-2-Acetolactate + CO2 <=> 2 Pyruvate (R00226, EC 2.2.1.6). Catalysed by acetolactate synthase I/II/III large subunit: CBP12_08660, CBP12_10110; acetolactate synthase I/III small subunit: CBP12_08655; acetolactate synthase II small subunit: CBP12_10105.
2) (S)-2-Acetolactate <=> 3-Hydroxy-3-methyl-2-oxobutanoic acid (R05071, EC 1.1.1.86). Catalysed by ketol-acid reductoisomerase: CBP12_11595.
3) 3-Hydroxy-3-methyl-2-oxobutanoic acid => (R)-2,3-Dihydroxy-3-methylbutanoate. (R)-2,3-Dihydroxy-3-methylbutanoate + NADP+ <=> 3-Hydroxy-3-methyl-2-oxobutanoic acid + NADPH + H+ (R04440, EC 1.1.1.86). Catalysed by ketol-acid reductoisomerase: CBP12_11595.
Alternative to steps 2-3: (S)-2-Acetolactate => (R)-2,3-Dihydroxy-3-methylbutanoate. (R)-2,3-Dihydroxy-3-methylbutanoate + NADP+ <=> (S)-2-Acetolactate + NADPH + H+ (R04439, EC 1.1.1.86). Catalysed by ketol-acid reductoisomerase: CBP12_11595.
4) (R)-2,3-Dihydroxy-3-methylbutanoate => 3-Methyl-2-oxobutanoic acid. (R)-2,3-Dihydroxy-3-methylbutanoate <=> 3-Methyl-2-oxobutanoic acid + H2O (R04441, EC 4.2.1.9). Catalysed by dihydroxy-acid dehydratase: CBP12_10100, CBP12_10495.
5) 3-Methyl-2-oxobutanoic acid <=> L-Valine. L-Valine + 2-Oxoglutarate <=> 3-Methyl-2-oxobutanoic acid + L-Glutamate (R01214, EC 2.6.1.42). Catalysed by branched-chain amino acid aminotransferase: CBP12_06785.
6) New starting compound: 2-Oxobutanoate => (S)-2-Aceto-2-hydroxybutanoate. Pyruvate + 2-Oxobutanoate <=> (S)-2-Aceto-2-hydroxybutanoate + CO2 (R08648, EC 2.2.1.6). Catalysed by acetolactate synthase I/II/III large subunit: CBP12_08660, CBP12_10110; acetolactate synthase I/III small subunit: CBP12_08655; acetolactate synthase II small subunit: CBP12_10105.
7) (S)-2-Aceto-2-hydroxybutanoate <=> (R)-3-Hydroxy-3-methyl-2-oxopentanoate (R05069, EC 1.1.1.86). Catalysed by ketol-acid reductoisomerase: CBP12_11595.
8) (R)-3-Hydroxy-3-methyl-2-oxopentanoate => (R)-2,3-Dihydroxy-3-methylpentanoate. (R)-2,3-Dihydroxy-3-methylpentanoate + NADP+ <=> (R)-3-Hydroxy-3-methyl-2-oxopentanoate + NADPH + H+ (R05068, EC 1.1.1.86). Catalysed by ketol-acid reductoisomerase: CBP12_11595.
9) (R)-2,3-Dihydroxy-3-methylpentanoate => (S)-3-Methyl-2-oxopentanoic acid. (R)-2,3-Dihydroxy-3-methylpentanoate <=> (S)-3-Methyl-2-oxopentanoic acid + H2O (R05070, EC 4.2.1.9). Catalysed by dihydroxy-acid dehydratase: CBP12_10100, CBP12_10495.
10) (S)-3-Methyl-2-oxopentanoic acid <=> L-Isoleucine. L-Isoleucine + 2-Oxoglutarate <=> (S)-3-Methyl-2-oxopentanoic acid + L-Glutamate (R02199, EC 2.6.1.42). Catalysed by branched-chain amino acid aminotransferase: CBP12_06785.

Methionine biosynthesis, aspartate => homoserine => methionine (module M00017, complete in this genome):
1) L-Aspartate => 4-Phospho-L-aspartate. ATP + L-Aspartate <=> ADP + 4-Phospho-L-aspartate (R00480, EC 2.7.2.4). Catalysed by aspartate kinase: CBP12_02045, CBP12_02800; bifunctional aspartokinase / homoserine dehydrogenase 1: CBP12_00395; bifunctional aspartokinase / homoserine dehydrogenase 2: CBP12_11170.
2) 4-Phospho-L-aspartate => L-Aspartate 4-semialdehyde. L-Aspartate 4-semialdehyde + Orthophosphate + NADP+ <=> 4-Phospho-L-aspartate + NADPH + H+ (R02291, EC 1.2.1.11). Catalysed by aspartate-semialdehyde dehydrogenase: CBP12_13355.
3) L-Aspartate 4-semialdehyde => L-Homoserine. L-Homoserine + NAD+ <=> L-Aspartate 4-semialdehyde + NADH + H+ (R01773, EC 1.1.1.3). Catalysed by bifunctional aspartokinase / homoserine dehydrogenase 1: CBP12_00395; bifunctional aspartokinase / homoserine dehydrogenase 2: CBP12_11170. Alternatively: L-Homoserine + NADP+ <=> L-Aspartate 4-semialdehyde + NADPH + H+ (R01775, EC 1.1.1.3). Catalysed by bifunctional aspartokinase / homoserine dehydrogenase 1: CBP12_00395; bifunctional aspartokinase / homoserine dehydrogenase 2: CBP12_11170.
4) L-Homoserine => O-Succinyl-L-homoserine. Succinyl-CoA + L-Homoserine <=> CoA + O-Succinyl-L-homoserine (R01777, EC 2.3.1.46). Catalysed by homoserine O-succinyltransferase/O-acetyltransferase: CBP12_11935.
5) O-Succinyl-L-homoserine => L-Cystathionine. O-Succinyl-L-homoserine + L-Cysteine <=> L-Cystathionine + Succinate (R03260, EC 2.5.1.48). Catalysed by cystathionine gamma-synthase: CBP12_11165.
6) From the product of step 3: L-Homoserine => O-Phospho-L-homoserine. ATP + L-Homoserine <=> ADP + O-Phospho-L-homoserine (R01771, EC 2.7.1.39). Catalysed by homoserine kinase: CBP12_00400.
7) O-Phospho-L-homoserine => L-Cystathionine. Reaction R13363. No gene is listed for this step.
8) L-Cystathionine => L-Homocysteine. L-Cystathionine + H2O <=> L-Homocysteine + Ammonia + Pyruvate (R01286, EC 4.4.1.13). Catalysed by cysteine-S-conjugate beta-lyase: CBP12_02015.
9) L-Homocysteine => L-Methionine. 5-Methyltetrahydrofolate + L-Homocysteine <=> Tetrahydrofolate + L-Methionine (R00946, EC 2.1.1.13). Catalysed by 5-methyltetrahydrofolate--homocysteine methyltransferase: CBP12_11945. Alternatively: 5-Methyltetrahydropteroyltri-L-glutamate + L-Homocysteine <=> Tetrahydropteroyltri-L-glutamate + L-Methionine (R04405, EC 2.1.1.14). Catalysed by 5-methyltetrahydropteroyltriglutamate--homocysteine methyltransferase: CBP12_05525.

Histidine biosynthesis, PRPP => histidine (module M00026, complete in this genome):
1) 5-Phospho-alpha-D-ribose 1-diphosphate => 1-(5-Phospho-D-ribosyl)-ATP. 1-(5-Phospho-D-ribosyl)-ATP + Diphosphate <=> ATP + 5-Phospho-alpha-D-ribose 1-diphosphate (R01071, EC 2.4.2.17). Catalysed by ATP phosphoribosyltransferase: CBP12_03165.
2) 1-(5-Phospho-D-ribosyl)-ATP => Phosphoribosyl-AMP. 1-(5-Phospho-D-ribosyl)-ATP + H2O <=> Phosphoribosyl-AMP + Diphosphate (R04035, EC 3.6.1.31). Catalysed by phosphoribosyl-AMP cyclohydrolase / phosphoribosyl-ATP pyrophosphohydrolase: CBP12_03130.
3) Phosphoribosyl-AMP => 5-(5-Phospho-D-ribosylaminoformimino)-1-(5-phosphoribosyl)-imidazole-4-carboxamide. Phosphoribosyl-AMP + H2O <=> 5-(5-Phospho-D-ribosylaminoformimino)-1-(5-phosphoribosyl)-imidazole-4-carboxamide (R04037, EC 3.5.4.19). Catalysed by phosphoribosyl-AMP cyclohydrolase / phosphoribosyl-ATP pyrophosphohydrolase: CBP12_03130.
4) 5-(5-Phospho-D-ribosylaminoformimino)-1-(5-phosphoribosyl)-imidazole-4-carboxamide <=> N-(5'-Phospho-D-1'-ribulosylformimino)-5-amino-1-(5''-phospho-D-ribosyl)-4-imidazolecarboxamide (R04640, EC 5.3.1.16). Catalysed by phosphoribosylformimino-5-aminoimidazole carboxamide ribotide isomerase: CBP12_03140.
5) N-(5'-Phospho-D-1'-ribulosylformimino)-5-amino-1-(5''-phospho-D-ribosyl)-4-imidazolecarboxamide => D-erythro-1-(Imidazol-4-yl)glycerol 3-phosphate. N-(5'-Phospho-D-1'-ribulosylformimino)-5-amino-1-(5''-phospho-D-ribosyl)-4-imidazolecarboxamide + L-Glutamine <=> D-erythro-1-(Imidazol-4-yl)glycerol 3-phosphate + 1-(5'-Phosphoribosyl)-5-amino-4-imidazolecarboxamide + L-Glutamate (R04558, EC 4.3.2.10). Catalysed by imidazole glycerol-phosphate synthase subunit HisF: CBP12_03135; imidazole glycerol-phosphate synthase subunit HisH: CBP12_03145.
6) D-erythro-1-(Imidazol-4-yl)glycerol 3-phosphate => 3-(Imidazol-4-yl)-2-oxopropyl phosphate. D-erythro-1-(Imidazol-4-yl)glycerol 3-phosphate <=> 3-(Imidazol-4-yl)-2-oxopropyl phosphate + H2O (R03457, EC 4.2.1.19). Catalysed by imidazoleglycerol-phosphate dehydratase / histidinol-phosphatase: CBP12_03150.
7) 3-(Imidazol-4-yl)-2-oxopropyl phosphate => L-Histidinol phosphate. L-Histidinol phosphate + 2-Oxoglutarate <=> 3-(Imidazol-4-yl)-2-oxopropyl phosphate + L-Glutamate (R03243, EC 2.6.1.9). Catalysed by histidinol-phosphate aminotransferase: CBP12_01875, CBP12_03155.
8) L-Histidinol phosphate => L-Histidinol. L-Histidinol phosphate + H2O <=> L-Histidinol + Orthophosphate (R03013, EC 3.1.3.15). Catalysed by imidazoleglycerol-phosphate dehydratase / histidinol-phosphatase: CBP12_03150.
9) L-Histidinol => L-Histidinal. L-Histidinol + NAD+ <=> L-Histidinal + NADH + H+ (R03012, EC 1.1.1.23). Catalysed by histidinol dehydrogenase: CBP12_03160.
10) L-Histidinal => L-Histidine. L-Histidinal + H2O + NAD+ <=> L-Histidine + NADH + H+ (R01163, EC 1.1.1.23). Catalysed by histidinol dehydrogenase: CBP12_03160.

Lysine biosynthesis, DAP dehydrogenase pathway, aspartate => lysine (module M00526, complete in this genome):
1) L-Aspartate => 4-Phospho-L-aspartate. Reaction R00480 (CBP12_02045, CBP12_02800, CBP12_00395, CBP12_11170), as in step 1 of module M00017.
2) 4-Phospho-L-aspartate => L-Aspartate 4-semialdehyde. Reaction R02291 (CBP12_13355), as in step 2 of module M00017.
3) L-Aspartate 4-semialdehyde => (2S,4S)-4-Hydroxy-2,3,4,5-tetrahydrodipicolinate. L-Aspartate 4-semialdehyde + Pyruvate <=> (2S,4S)-4-Hydroxy-2,3,4,5-tetrahydrodipicolinate + H2O (R10147, EC 4.3.3.7). Catalysed by 4-hydroxy-tetrahydrodipicolinate synthase: CBP12_12460.
4) (2S,4S)-4-Hydroxy-2,3,4,5-tetrahydrodipicolinate => 2,3,4,5-Tetrahydrodipicolinate. 2,3,4,5-Tetrahydrodipicolinate + NAD+ + H2O <=> (2S,4S)-4-Hydroxy-2,3,4,5-tetrahydrodipicolinate + NADH + H+ (R04198, EC 1.17.1.8). Catalysed by 4-hydroxy-tetrahydrodipicolinate reductase: CBP12_04875. Alternatively: 2,3,4,5-Tetrahydrodipicolinate + NADP+ + H2O <=> (2S,4S)-4-Hydroxy-2,3,4,5-tetrahydrodipicolinate + NADPH + H+ (R04199, EC 1.17.1.8). Catalysed by 4-hydroxy-tetrahydrodipicolinate reductase: CBP12_04875.
5) 2,3,4,5-Tetrahydrodipicolinate => L-2-Amino-6-oxoheptanedioate. L-2-Amino-6-oxoheptanedioate <=> 2,3,4,5-Tetrahydrodipicolinate + H2O (R04336). Non-enzymatic.
6) L-2-Amino-6-oxoheptanedioate => meso-2,6-Diaminoheptanedioate. meso-2,6-Diaminoheptanedioate + NADP+ + H2O <=> L-2-Amino-6-oxoheptanedioate + Ammonia + NADPH + H+ (R02755, EC 1.4.1.16). Catalysed by diaminopimelate dehydrogenase: CBP12_05260.
7) meso-2,6-Diaminoheptanedioate => L-Lysine. meso-2,6-Diaminoheptanedioate <=> L-Lysine + CO2 (R00451, EC 4.1.1.20). Catalysed by diaminopimelate decarboxylase: CBP12_10050.

Shikimate pathway, phosphoenolpyruvate + erythrose-4P => chorismate (module M00022, complete in this genome):
1) Phosphoenolpyruvate + D-Erythrose 4-phosphate => 2-Dehydro-3-deoxy-D-arabino-heptonate 7-phosphate. Phosphoenolpyruvate + D-Erythrose 4-phosphate + H2O <=> 2-Dehydro-3-deoxy-D-arabino-heptonate 7-phosphate + Orthophosphate (R01826, EC 2.5.1.54). Catalysed by 3-deoxy-7-phosphoheptulonate synthase: CBP12_05655, CBP12_06395.
2) 2-Dehydro-3-deoxy-D-arabino-heptonate 7-phosphate => 3-Dehydroquinate. 2-Dehydro-3-deoxy-D-arabino-heptonate 7-phosphate <=> 3-Dehydroquinate + Orthophosphate (R03083, EC 4.2.3.4). Catalysed by 3-dehydroquinate synthase: CBP12_12985.
3) 3-Dehydroquinate => 3-Dehydroshikimate. 3-Dehydroquinate <=> 3-Dehydroshikimate + H2O (R03084, EC 4.2.1.10). Catalysed by 3-dehydroquinate dehydratase II: CBP12_06720.
4) 3-Dehydroshikimate => Shikimate. Shikimate + NADP+ <=> 3-Dehydroshikimate + NADPH + H+ (R02413, EC 1.1.1.25). Catalysed by shikimate dehydrogenase: CBP12_11890.
5) Shikimate => Shikimate 3-phosphate. ATP + Shikimate <=> ADP + Shikimate 3-phosphate (R02412, EC 2.7.1.71). Catalysed by shikimate kinase: CBP12_12980.
6) Shikimate 3-phosphate => 5-O-(1-Carboxyvinyl)-3-phosphoshikimate. Phosphoenolpyruvate + Shikimate 3-phosphate <=> Orthophosphate + 5-O-(1-Carboxyvinyl)-3-phosphoshikimate (R03460, EC 2.5.1.19). Catalysed by 3-phosphoshikimate 1-carboxyvinyltransferase: CBP12_01880.
7) 5-O-(1-Carboxyvinyl)-3-phosphoshikimate => Chorismate. 5-O-(1-Carboxyvinyl)-3-phosphoshikimate <=> Chorismate + Orthophosphate (R01714, EC 4.2.3.5). Catalysed by chorismate synthase: CBP12_04070.

Tryptophan biosynthesis, chorismate => tryptophan (module M00023, complete in this genome):
1) Chorismate => Anthranilate. Chorismate + Ammonia <=> Anthranilate + Pyruvate + H2O (R00985, EC 4.1.3.27). Catalysed by anthranilate synthase component I: CBP12_00835; anthranilate synthase/phosphoribosyltransferase: CBP12_00830. Alternatively: Chorismate + L-Glutamine <=> Anthranilate + Pyruvate + L-Glutamate (R00986, EC 4.1.3.27). Catalysed by anthranilate synthase component I: CBP12_00835; anthranilate synthase/phosphoribosyltransferase: CBP12_00830.
2) Anthranilate => N-(5-Phospho-D-ribosyl)anthranilate. N-(5-Phospho-D-ribosyl)anthranilate + Diphosphate <=> Anthranilate + 5-Phospho-alpha-D-ribose 1-diphosphate (R01073, EC 2.4.2.18). Catalysed by anthranilate synthase/phosphoribosyltransferase: CBP12_00830.
3) N-(5-Phospho-D-ribosyl)anthranilate <=> 1-(2-Carboxyphenylamino)-1-deoxy-D-ribulose 5-phosphate (R03509, EC 5.3.1.24). Catalysed by indole-3-glycerol phosphate synthase / phosphoribosylanthranilate isomerase: CBP12_00825.
4) 1-(2-Carboxyphenylamino)-1-deoxy-D-ribulose 5-phosphate => Indoleglycerol phosphate. 1-(2-Carboxyphenylamino)-1-deoxy-D-ribulose 5-phosphate <=> Indoleglycerol phosphate + CO2 + H2O (R03508, EC 4.1.1.48). Catalysed by indole-3-glycerol phosphate synthase / phosphoribosylanthranilate isomerase: CBP12_00825.
5) Indoleglycerol phosphate => L-Tryptophan. L-Serine + Indoleglycerol phosphate <=> L-Tryptophan + D-Glyceraldehyde 3-phosphate + H2O (R02722, EC 4.2.1.20). Catalysed by tryptophan synthase alpha chain: CBP12_00815; tryptophan synthase beta chain: CBP12_00820.

Glycolysis, core module involving three-carbon compounds (module M00002, complete in this genome):
1) Glycerone phosphate <=> D-Glyceraldehyde 3-phosphate. D-Glyceraldehyde 3-phosphate <=> Glycerone phosphate (R01015, EC 5.3.1.1). Catalysed by triosephosphate isomerase (TIM): CBP12_02565.
2) D-Glyceraldehyde 3-phosphate <=> 3-Phospho-D-glyceroyl phosphate. D-Glyceraldehyde 3-phosphate + Orthophosphate + NAD+ <=> 3-Phospho-D-glyceroyl phosphate + NADH + H+ (R01061, EC 1.2.1.12). Catalysed by glyceraldehyde 3-phosphate dehydrogenase (phosphorylating): CBP12_04985, CBP12_04995.
3) 3-Phospho-D-glyceroyl phosphate <=> 3-Phospho-D-glycerate. ATP + 3-Phospho-D-glycerate <=> ADP + 3-Phospho-D-glyceroyl phosphate (R01512, EC 2.7.2.3). Catalysed by phosphoglycerate kinase: CBP12_01220.
4) 3-Phospho-D-glycerate <=> 2-Phospho-D-glycerate. 2-Phospho-D-glycerate <=> 3-Phospho-D-glycerate (R01518, EC 5.4.2.12). Catalysed by 2,3-bisphosphoglycerate-independent phosphoglycerate mutase: CBP12_10900.
5) 2-Phospho-D-glycerate <=> Phosphoenolpyruvate. 2-Phospho-D-glycerate <=> Phosphoenolpyruvate + H2O (R00658, EC 4.2.1.11). Catalysed by enolase 1/2/3: CBP12_12710.
6) Phosphoenolpyruvate => Pyruvate. ATP + Pyruvate <=> ADP + Phosphoenolpyruvate (R00200, EC 2.7.1.40). Catalysed by pyruvate kinase: CBP12_02300.

Ornithine biosynthesis, glutamate => ornithine (module M00028, complete in this genome):
1) L-Glutamate => N-Acetyl-L-glutamate. Acetyl-CoA + L-Glutamate <=> CoA + N-Acetyl-L-glutamate (R00259, EC 2.3.1.1). Catalysed by argininosuccinate lyase / amino-acid N-acetyltransferase: CBP12_11295; amino-acid N-acetyltransferase: CBP12_02050.
2) N-Acetyl-L-glutamate => N-Acetyl-L-glutamate 5-phosphate. ATP + N-Acetyl-L-glutamate <=> ADP + N-Acetyl-L-glutamate 5-phosphate (R02649, EC 2.7.2.8). Catalysed by acetylglutamate kinase: CBP12_11280.
3) N-Acetyl-L-glutamate 5-phosphate => N-Acetyl-L-glutamate 5-semialdehyde. N-Acetyl-L-glutamate 5-semialdehyde + Orthophosphate + NADP+ <=> N-Acetyl-L-glutamate 5-phosphate + NADPH + H+ (R03443, EC 1.2.1.38). Catalysed by N-acetyl-gamma-glutamyl-phosphate reductase: CBP12_11275.
4) N-Acetyl-L-glutamate 5-semialdehyde => N-Acetylornithine. N-Acetylornithine + 2-Oxoglutarate <=> N-Acetyl-L-glutamate 5-semialdehyde + L-Glutamate (R02283, EC 2.6.1.11). Catalysed by acetylornithine/N-succinyldiaminopimelate aminotransferase: CBP12_13120.
5) N-Acetylornithine => L-Ornithine. N-Acetylornithine + H2O <=> Acetate + L-Ornithine (R00669, EC 3.5.1.16). Catalysed by acetylornithine deacetylase: CBP12_11270.

Pentose phosphate pathway, non-oxidative phase, fructose-6P => ribose-5P (module M00007, complete in this genome):
1) D-Fructose 6-phosphate + D-Glyceraldehyde 3-phosphate <=> D-Erythrose 4-phosphate + D-Xylulose 5-phosphate (R01067, EC 2.2.1.1). Catalysed by transketolase: CBP12_04820.
2) D-Erythrose 4-phosphate + D-Fructose 6-phosphate <=> Sedoheptulose 7-phosphate + D-Glyceraldehyde 3-phosphate. Sedoheptulose 7-phosphate + D-Glyceraldehyde 3-phosphate <=> D-Erythrose 4-phosphate + D-Fructose 6-phosphate (R08575, EC 2.2.1.2). Catalysed by transaldolase: CBP12_06125.
3) Sedoheptulose 7-phosphate + D-Glyceraldehyde 3-phosphate <=> D-Ribose 5-phosphate + D-Xylulose 5-phosphate (R01641, EC 2.2.1.1). Catalysed by transketolase: CBP12_04820.
4) D-Xylulose 5-phosphate <=> D-Ribulose 5-phosphate. D-Ribulose 5-phosphate <=> D-Xylulose 5-phosphate (R01529, EC 5.1.3.1). Catalysed by ribulose-phosphate 3-epimerase: CBP12_13000.
5) D-Ribulose 5-phosphate <=> D-Ribose 5-phosphate. D-Ribose 5-phosphate <=> D-Ribulose 5-phosphate (R01056, EC 5.3.1.6). Catalysed by ribose 5-phosphate isomerase A: CBP12_01315.

Citrate cycle, first carbon oxidation, oxaloacetate => 2-oxoglutarate (module M00010, complete in this genome):
1) Oxaloacetate + Acetyl-CoA => Citrate. Citrate + CoA <=> Acetyl-CoA + H2O + Oxaloacetate (R00351, EC 2.3.3.1). Catalysed by citrate synthase: CBP12_01740.
2) Citrate => Isocitrate. Citrate <=> cis-Aconitate + H2O (R01325, EC 4.2.1.3). Catalysed by aconitate hydratase: CBP12_01285; aconitate hydratase 2 / 2-methylisocitrate dehydratase: CBP12_12620. Then: Isocitrate <=> cis-Aconitate + H2O (R01900, EC 4.2.1.3). Catalysed by aconitate hydratase: CBP12_01285; aconitate hydratase 2 / 2-methylisocitrate dehydratase: CBP12_12620. Alternatively: Citrate <=> Isocitrate (R01324, EC 4.2.1.3). Catalysed by aconitate hydratase: CBP12_01285; aconitate hydratase 2 / 2-methylisocitrate dehydratase: CBP12_12620.
3) Isocitrate => 2-Oxoglutarate. Isocitrate + NADP+ <=> Oxalosuccinate + NADPH + H+ (R01899, EC 1.1.1.42). Catalysed by isocitrate dehydrogenase: CBP12_11755. Then: Oxalosuccinate <=> 2-Oxoglutarate + CO2 (R00268, EC 1.1.1.42). Catalysed by isocitrate dehydrogenase: CBP12_11755. Alternatively: Isocitrate + NADP+ <=> 2-Oxoglutarate + CO2 + NADPH + H+ (R00267, EC 1.1.1.42). Catalysed by isocitrate dehydrogenase: CBP12_11755. Alternatively: Isocitrate + NAD+ <=> 2-Oxoglutarate + CO2 + NADH + H+ (R00709, EC 1.1.1.41). Catalysed by isocitrate dehydrogenase (NAD+): CBP12_05335.

Serine biosynthesis, glycerate-3P => serine (module M00020, complete in this genome):
1) 3-Phospho-D-glycerate <=> 3-Phosphonooxypyruvate. 3-Phospho-D-glycerate + NAD+ <=> 3-Phosphonooxypyruvate + NADH + H+ (R01513, EC 1.1.1.95). Catalysed by D-3-phosphoglycerate dehydrogenase / 2-oxoglutarate reductase: CBP12_01270.
2) 3-Phosphonooxypyruvate <=> O-Phospho-L-serine. O-Phospho-L-serine + 2-Oxoglutarate <=> 3-Phosphonooxypyruvate + L-Glutamate (R04173, EC 2.6.1.52). Catalysed by phosphoserine aminotransferase: CBP12_01870.
3) O-Phospho-L-serine => L-Serine. O-Phospho-L-serine + H2O <=> L-Serine + Orthophosphate (R00582, EC 3.1.3.3). Catalysed by phosphoserine phosphatase: CBP12_07465.

Phenylalanine biosynthesis, chorismate => phenylpyruvate => phenylalanine (module M00024, complete in this genome):
1) Chorismate <=> Prephenate (R01715, EC 5.4.99.5). Catalysed by chorismate mutase / prephenate dehydratase: CBP12_05645; chorismate mutase / prephenate dehydrogenase: tyrA (CBP12_05650).
2) Prephenate => Phenylpyruvate. Prephenate <=> Phenylpyruvate + H2O + CO2 (R01373, EC 4.2.1.51). Catalysed by chorismate mutase / prephenate dehydratase: CBP12_05645.
3) Phenylpyruvate => L-Phenylalanine. L-Phenylalanine + 2-Oxoglutarate <=> Phenylpyruvate + L-Glutamate (R00694, EC 2.6.1.57, 2.6.1.9). Catalysed by histidinol-phosphate aminotransferase: CBP12_01875, CBP12_03155; aromatic-amino-acid transaminase: CBP12_03105.

Tyrosine biosynthesis, chorismate => HPP => tyrosine (module M00025, complete in this genome):
1) Chorismate => Prephenate. Reaction R01715 (CBP12_05645, tyrA), as in step 1 of module M00024.
2) Prephenate => 3-(4-Hydroxyphenyl)pyruvate. Prephenate + NAD+ <=> 3-(4-Hydroxyphenyl)pyruvate + CO2 + NADH + H+ (R01728, EC 1.3.1.12). Catalysed by chorismate mutase / prephenate dehydrogenase: tyrA.
3) 3-(4-Hydroxyphenyl)pyruvate => L-Tyrosine. L-Tyrosine + 2-Oxoglutarate <=> 3-(4-Hydroxyphenyl)pyruvate + L-Glutamate (R00734, EC 2.6.1.57, 2.6.1.9). Catalysed by histidinol-phosphate aminotransferase: CBP12_01875, CBP12_03155; aromatic-amino-acid transaminase: CBP12_03105.

Proline biosynthesis, glutamate => proline (module M00015, complete in this genome):
1) L-Glutamate => L-Glutamyl 5-phosphate. ATP + L-Glutamate <=> ADP + L-Glutamyl 5-phosphate (R00239, EC 2.7.2.11). Catalysed by glutamate 5-kinase: CBP12_06465.
2) L-Glutamyl 5-phosphate => L-Glutamate 5-semialdehyde. L-Glutamate 5-semialdehyde + Orthophosphate + NADP+ <=> L-Glutamyl 5-phosphate + NADPH + H+ (R03313, EC 1.2.1.41). Catalysed by glutamate-5-semialdehyde dehydrogenase: CBP12_06460.
3) L-Glutamate 5-semialdehyde => (S)-1-Pyrroline-5-carboxylate. L-Glutamate 5-semialdehyde <=> (S)-1-Pyrroline-5-carboxylate + H2O (R03314). Non-enzymatic.
4) (S)-1-Pyrroline-5-carboxylate => L-Proline. L-Proline + NADP+ <=> (S)-1-Pyrroline-5-carboxylate + NADPH + H+ (R01251, EC 1.5.1.2). Catalysed by pyrroline-5-carboxylate reductase: CBP12_08205.

Arginine biosynthesis, ornithine => arginine (module M00844, complete in this genome):
1) Carbamoyl phosphate + L-Ornithine => L-Citrulline. Carbamoyl phosphate + L-Ornithine <=> Orthophosphate + L-Citrulline (R01398, EC 2.1.3.3). Catalysed by ornithine carbamoyltransferase: CBP12_11285.
2) L-Citrulline + L-Aspartate => N-(L-Arginino)succinate. ATP + L-Citrulline + L-Aspartate <=> AMP + Diphosphate + N-(L-Arginino)succinate (R01954, EC 6.3.4.5). Catalysed by argininosuccinate synthase: CBP12_11290.
3) N-(L-Arginino)succinate => L-Arginine + Fumarate. N-(L-Arginino)succinate <=> Fumarate + L-Arginine (R01086, EC 4.3.2.1). Catalysed by argininosuccinate lyase / amino-acid N-acetyltransferase: CBP12_11295.

Cysteine biosynthesis, serine => cysteine (module M00021, complete in this genome):
1) L-Serine => O-Acetyl-L-serine. L-Serine + Acetyl-CoA <=> O-Acetyl-L-serine + CoA (R00586, EC 2.3.1.30). Catalysed by serine O-acetyltransferase: CBP12_09275.
2) O-Acetyl-L-serine + Hydrogen sulfide => L-Cysteine. O-Acetyl-L-serine + Hydrogen sulfide <=> L-Cysteine + Acetate (R00897, EC 2.5.1.47). Catalysed by cysteine synthase: CBP12_06955.

Lysine biosynthesis, succinyl-DAP pathway, aspartate => lysine (module M00016, partly present):
1) L-Aspartate => 4-Phospho-L-aspartate. Reaction R00480 (CBP12_02045, CBP12_02800, CBP12_00395, CBP12_11170), as in step 1 of module M00017.
2) 4-Phospho-L-aspartate => L-Aspartate 4-semialdehyde. Reaction R02291 (CBP12_13355), as in step 2 of module M00017.
3) L-Aspartate 4-semialdehyde => (2S,4S)-4-Hydroxy-2,3,4,5-tetrahydrodipicolinate. Reaction R10147 (CBP12_12460), as in step 3 of module M00526.
4) (2S,4S)-4-Hydroxy-2,3,4,5-tetrahydrodipicolinate => 2,3,4,5-Tetrahydrodipicolinate. Reaction R04198 (CBP12_04875), as in step 4 of module M00526. Alternatively: Reaction R04199 (CBP12_04875), as in step 4 of module M00526.
5) 2,3,4,5-Tetrahydrodipicolinate => N-Succinyl-2-L-amino-6-oxoheptanedioate. Reaction R04365. No gene is listed for this step.
6) N-Succinyl-2-L-amino-6-oxoheptanedioate => N-Succinyl-LL-2,6-diaminoheptanedioate. N-Succinyl-LL-2,6-diaminoheptanedioate + 2-Oxoglutarate <=> N-Succinyl-2-L-amino-6-oxoheptanedioate + L-Glutamate (R04475, EC 2.6.1.17). Catalysed by acetylornithine/N-succinyldiaminopimelate aminotransferase: CBP12_13120.
7) N-Succinyl-LL-2,6-diaminoheptanedioate => LL-2,6-Diaminoheptanedioate. Reaction R02734. No gene is listed for this step.
8) LL-2,6-Diaminoheptanedioate <=> meso-2,6-Diaminoheptanedioate (R02735, EC 5.1.1.7). Catalysed by diaminopimelate epimerase: CBP12_10045.
9) meso-2,6-Diaminoheptanedioate => L-Lysine. Reaction R00451 (CBP12_10050), as in step 7 of module M00526.

Isoleucine biosynthesis, pyruvate => 2-oxobutanoate (module M00535, partly present):
1) Pyruvate => (R)-2-Methylmalate. Reaction R07399. No gene is listed for this step.
2) (R)-2-Methylmalate => 2-Methylmaleate. (R)-2-Methylmalate <=> 2-Methylmaleate + H2O (R03896, EC 4.2.1.35). Catalysed by 3-isopropylmalate/(R)-2-methylmalate dehydratase large subunit: CBP12_08675; 3-isopropylmalate/(R)-2-methylmalate dehydratase small subunit: CBP12_08680.
3) 2-Methylmaleate => D-erythro-3-Methylmalate. 2-Methylmaleate + H2O <=> D-erythro-3-Methylmalate (R03898, EC 4.2.1.35). Catalysed by 3-isopropylmalate/(R)-2-methylmalate dehydratase large subunit: CBP12_08675; 3-isopropylmalate/(R)-2-methylmalate dehydratase small subunit: CBP12_08680.
4) D-erythro-3-Methylmalate => 2-Oxobutanoate. 2-Oxobutanoate + CO2 + NADH + H+ <=> D-erythro-3-Methylmalate + NAD+ (R00994, EC 1.1.1.85). Catalysed by 3-isopropylmalate dehydrogenase: CBP12_08670.

Cysteine biosynthesis, methionine => cysteine (module M00609, partly present):
1) L-Methionine => S-Adenosyl-L-methionine. Orthophosphate + Diphosphate + S-Adenosyl-L-methionine <=> ATP + L-Methionine + H2O (R00177, EC 2.5.1.6). Catalysed by S-adenosylmethionine synthetase: CBP12_04825.
2) S-Adenosyl-L-methionine => S-Adenosyl-L-homocysteine. Reaction R10404. No gene is listed for this step.
3) S-Adenosyl-L-homocysteine => S-Ribosyl-L-homocysteine. S-Adenosyl-L-homocysteine + H2O <=> S-Ribosyl-L-homocysteine + Adenine (R00194, EC 3.2.2.9). Catalysed by adenosylhomocysteine nucleosidase: CBP12_08795.
4) S-Ribosyl-L-homocysteine => L-Homocysteine. S-Ribosyl-L-homocysteine <=> (S)-4,5-Dihydroxypentane-2,3-dione + L-Homocysteine (R01291, EC 4.4.1.21). Catalysed by S-ribosylhomocysteine lyase: CBP12_07760.
5) L-Homocysteine => L-Cystathionine. Reaction R10305. No gene is listed for this step.
6) L-Cystathionine => L-Cysteine. Reaction R01001. No gene is listed for this step.

Formaldehyde assimilation, ribulose monophosphate pathway (module M00345, partly present):
1) D-Ribulose 5-phosphate + Formaldehyde <=> D-arabino-Hex-3-ulose 6-phosphate. Reaction R05338. No gene is listed for this step.
2) D-arabino-Hex-3-ulose 6-phosphate <=> D-Fructose 6-phosphate. Reaction R05339. No gene is listed for this step.
3) D-Fructose 6-phosphate <=> D-Fructose 1,6-bisphosphate. ATP + D-Fructose 6-phosphate <=> ADP + D-Fructose 1,6-bisphosphate (R00756, EC 2.7.1.11). Catalysed by 6-phosphofructokinase 1: CBP12_02560.
4) D-Fructose 1,6-bisphosphate <=> D-Glyceraldehyde 3-phosphate. D-Fructose 1,6-bisphosphate <=> Glycerone phosphate + D-Glyceraldehyde 3-phosphate (R01068, EC 4.1.2.13). Catalysed by fructose-bisphosphate aldolase, class II: CBP12_01225.

Further reactions:
N-Acetyl-L-citrulline => L-Citrulline. N-Acetyl-L-citrulline + H2O <=> Acetate + L-Citrulline (R09107, EC 3.5.1.16). Catalysed by acetylornithine deacetylase: CBP12_11270.
L-Threonine => 2-Oxobutanoate. L-Threonine <=> 2-Oxobutanoate + Ammonia (R00996, EC 4.3.1.19). Catalysed by threonine dehydratase: CBP12_10095.
O-Phospho-L-homoserine => L-Threonine. O-Phospho-L-homoserine + H2O <=> L-Threonine + Orthophosphate (R01466, EC 4.2.3.1). Catalysed by threonine synthase: CBP12_00405.
Prephenate => L-Arogenate. Oxaloacetate + L-Arogenate <=> L-Aspartate + Prephenate (R01731, EC 2.6.1.57). Catalysed by aromatic-amino-acid transaminase: CBP12_03105.
L-Arogenate => L-Phenylalanine. L-Arogenate <=> L-Phenylalanine + H2O + CO2 (R00691, EC 4.2.1.51). Catalysed by chorismate mutase / prephenate dehydratase: CBP12_05645.
D-Ribose 5-phosphate => 5-Phospho-alpha-D-ribose 1-diphosphate. ATP + D-Ribose 5-phosphate <=> AMP + 5-Phospho-alpha-D-ribose 1-diphosphate (R01049, EC 2.7.6.1). Catalysed by ribose-phosphate pyrophosphokinase: CBP12_06240.
L-Aspartate 4-semialdehyde => L-2,4-Diaminobutanoate. L-Glutamate + L-Aspartate 4-semialdehyde <=> 2-Oxoglutarate + L-2,4-Diaminobutanoate (R06977, EC 2.6.1.76). Catalysed by diaminobutyrate-2-oxoglutarate transaminase: CBP12_02790.
3-Methyl-2-oxobutanoic acid => alpha-Isopropylmalate. alpha-Isopropylmalate + CoA <=> Acetyl-CoA + 3-Methyl-2-oxobutanoic acid + H2O (R01213, EC 2.3.3.13). Catalysed by 2-isopropylmalate synthase: CBP12_00805, CBP12_08665.
alpha-Isopropylmalate => (2R,3S)-3-Isopropylmalate. (2R,3S)-3-Isopropylmalate <=> alpha-Isopropylmalate (R10170, EC 4.2.1.33). Catalysed by 3-isopropylmalate/(R)-2-methylmalate dehydratase large subunit: CBP12_08675; 3-isopropylmalate/(R)-2-methylmalate dehydratase small subunit: CBP12_08680.
(2R,3S)-3-Isopropylmalate => 4-Methyl-2-oxopentanoate. (2R,3S)-3-Isopropylmalate + NAD+ <=> 4-Methyl-2-oxopentanoate + CO2 + NADH + H+ (R10052, EC 1.1.1.85). Catalysed by 3-isopropylmalate dehydrogenase: CBP12_08670.
L-Aspartate => L-Asparagine. ATP + L-Aspartate + Ammonia <=> AMP + Diphosphate + L-Asparagine (R00483, EC 6.3.1.1). Catalysed by aspartate--ammonia ligase: CBP12_09115.
L-Glutamate => L-Glutamine. ATP + L-Glutamate + Ammonia <=> ADP + Orthophosphate + L-Glutamine (R00253, EC 6.3.1.2). Catalysed by glutamine synthetase: CBP12_09845.
Glycine <=> L-Serine. 5,10-Methylenetetrahydrofolate + Glycine + H2O <=> Tetrahydrofolate + L-Serine (R00945, EC 2.1.2.1). Catalysed by glycine hydroxymethyltransferase: glyA (CBP12_06700).
L-Serine => Pyruvate. L-Serine <=> Pyruvate + Ammonia (R00220, EC 4.3.1.17, 4.3.1.19). Catalysed by L-serine dehydratase: CBP12_03750; threonine dehydratase: CBP12_10095.
2-Oxoglutarate <=> L-Glutamate. L-Alanine + 2-Oxoglutarate <=> Pyruvate + L-Glutamate (R00258, EC 2.6.1.2). Catalysed by alanine-synthesizing transaminase: CBP12_00205.
(S)-1-Pyrroline-5-carboxylate => L-Proline. L-Proline + NAD+ <=> (S)-1-Pyrroline-5-carboxylate + NADH + H+ (R01248, EC 1.5.1.2). Catalysed by pyrroline-5-carboxylate reductase: CBP12_08205.
O-Phospho-L-serine => L-Cysteine. O-Phospho-L-serine + Hydrogen sulfide <=> L-Cysteine + Orthophosphate (R07274, EC 2.5.1.47). Catalysed by cysteine synthase: CBP12_06955.
O-Acetyl-L-serine => S-Sulfo-L-cysteine. O-Acetyl-L-serine + Thiosulfate <=> S-Sulfo-L-cysteine + Acetate (R03132, EC 2.5.1.144). Catalysed by S-sulfo-L-cysteine synthase (O-acetyl-L-serine-dependent): CBP12_10590.
L-Histidinol => L-Histidine. L-Histidinol + 2 NAD+ + H2O <=> L-Histidine + 2 NADH + 2 H+ (R01158, EC 1.1.1.23). Catalysed by histidinol dehydrogenase: CBP12_03160.
L-Leucine <=> 4-Methyl-2-oxopentanoate. L-Leucine + 2-Oxoglutarate <=> 4-Methyl-2-oxopentanoate + L-Glutamate (R01090, EC 2.6.1.42). Catalysed by branched-chain amino acid aminotransferase: CBP12_06785.

Modules complete in this genome:
Lysine biosynthesis, DAP dehydrogenase pathway, aspartate => lysine (M00526)
Valine/isoleucine biosynthesis, pyruvate => valine / 2-oxobutanoate => isoleucine (M00019)
Serine biosynthesis, glycerate-3P => serine (M00020)
Cysteine biosynthesis, serine => cysteine (M00021)
Shikimate pathway, phosphoenolpyruvate + erythrose-4P => chorismate (M00022)
Tryptophan biosynthesis, chorismate => tryptophan (M00023)
Phenylalanine biosynthesis, chorismate => phenylpyruvate => phenylalanine (M00024)
Tyrosine biosynthesis, chorismate => HPP => tyrosine (M00025)
Histidine biosynthesis, PRPP => histidine (M00026)
Ornithine biosynthesis, glutamate => ornithine (M00028)
Ectoine biosynthesis, aspartate => ectoine (M00033)
Citrate cycle, first carbon oxidation, oxaloacetate => 2-oxoglutarate (M00010)
Glycolysis, core module involving three-carbon compounds (M00002)
PRPP biosynthesis, ribose-5P => PRPP (M00005)
Pentose phosphate pathway, non-oxidative phase, fructose-6P => ribose-5P (M00007)
Proline biosynthesis, glutamate => proline (M00015)
Methionine biosynthesis, aspartate => homoserine => methionine (M00017)
Threonine biosynthesis, aspartate => homoserine => threonine (M00018)
Isoleucine biosynthesis, threonine => 2-oxobutanoate => isoleucine (M00570)
Leucine biosynthesis, 2-oxoisovalerate => 2-oxoisocaproate (M00432)
Arginine biosynthesis, ornithine => arginine (M00844)
